A KEGG organism pathway
Organism: Xanthomonas sp. GW (Prokaryotes > Bacteria > other Gammaproteobacteria > Xanthomonas) (part 2 of 2)
Derived from the reference map by orthology, which does not show that the pathway is active here.

Reaction sequence 13 (genes listed for only part of it):
Step 6: Glutaryl-[acp] methyl ester => 3-Ketopimeloyl-[acp] methyl ester. Glutaryl-[acp] methyl ester + Malonyl-[acyl-carrier protein] <=> 3-Ketopimeloyl-[acp] methyl ester + CO2 + Acyl-carrier protein (R10119, EC 2.3.1.179, 2.3.1.41). Catalysed by 3-oxoacyl-[acyl-carrier-protein] synthase I: HEP73_03706, HEP73_04201; 3-oxoacyl-[acyl-carrier-protein] synthase II: fabF.
Step 7: 3-Ketopimeloyl-[acp] methyl ester => 3-Hydroxypimeloyl-[acp] methyl ester. 3-Ketopimeloyl-[acp] methyl ester + NADPH + H+ <=> 3-Hydroxypimeloyl-[acp] methyl ester + NADP+ (R10120, EC 1.1.1.100). Catalysed by 3-oxoacyl-[acyl-carrier protein] reductase: HEP73_00443, HEP73_03148, fabG, HEP73_04208.
Step 8: 3-Hydroxypimeloyl-[acp] methyl ester => Enoylpimeloyl-[acp] methyl ester. 3-Hydroxypimeloyl-[acp] methyl ester <=> Enoylpimeloyl-[acp] methyl ester + H2O (R10121, EC 4.2.1.59). Catalysed by 3-hydroxyacyl-[acyl-carrier-protein] dehydratase: HEP73_01565.
Step 9: Enoylpimeloyl-[acp] methyl ester => Pimeloyl-[acyl-carrier protein] methyl ester. Reaction R10122. No gene is listed for this step.
Step 10: Pimeloyl-[acyl-carrier protein] methyl ester => Pimeloyl-[acyl-carrier protein]. Pimeloyl-[acyl-carrier protein] methyl ester + H2O <=> Pimeloyl-[acyl-carrier protein] + Methanol (R09725, EC 3.1.1.85). Catalysed by pimeloyl-[acyl-carrier protein] methyl ester esterase: HEP73_00444.

Reaction sequence 14 (genes listed for only part of it):
Step 1: Chorismate <=> 4-Hydroxybenzoate. 4-Hydroxybenzoate + Pyruvate <=> Chorismate (R01302, EC 4.1.3.40). Catalysed by chorismate lyase / 3-hydroxybenzoate synthase: HEP73_04220.
Step 2: 4-Hydroxybenzoate + all-trans-Polyprenyl diphosphate => 4-Hydroxy-3-polyprenylbenzoate. all-trans-Polyprenyl diphosphate + 4-Hydroxybenzoate <=> 4-Hydroxy-3-polyprenylbenzoate + Diphosphate (R05000, EC 2.5.1.39). Catalysed by 4-hydroxybenzoate polyprenyltransferase: HEP73_00450.
Step 3: 4-Hydroxy-3-polyprenylbenzoate => 2-Polyprenylphenol. Reaction R04985. No gene is listed for this step.
Step 4: 2-Polyprenylphenol => 2-Polyprenyl-6-hydroxyphenol. Reaction R08768. No gene is listed for this step.
Step 5: 2-Polyprenyl-6-hydroxyphenol => 2-Polyprenyl-6-methoxyphenol. 2-Polyprenyl-6-hydroxyphenol + S-Adenosyl-L-methionine <=> 2-Polyprenyl-6-methoxyphenol + S-Adenosyl-L-homocysteine (R08769, EC 2.1.1.222). Catalysed by 2-polyprenyl-6-hydroxyphenyl methylase / 3-demethylubiquinone-9 3-methyltransferase: HEP73_02700.
Step 6: 2-Polyprenyl-6-methoxyphenol => 2-Methoxy-6-all-trans-polyprenyl-1,4-benzoquinol. 2-Polyprenyl-6-methoxyphenol + Oxygen <=> 2-Methoxy-6-all-trans-polyprenyl-1,4-benzoquinol + H2O (R12658, EC 1.14.13.-). Catalysed by 2-octaprenyl-6-methoxyphenol hydroxylase: HEP73_03478.
Step 7: 2-Methoxy-6-all-trans-polyprenyl-1,4-benzoquinol => 5-Methoxy-2-methyl-3-(all-trans-polyprenyl)benzene-1,4-diol. S-Adenosyl-L-methionine + 2-Methoxy-6-all-trans-polyprenyl-1,4-benzoquinol <=> S-Adenosyl-L-homocysteine + 5-Methoxy-2-methyl-3-(all-trans-polyprenyl)benzene-1,4-diol (R09737, EC 2.1.1.201). Catalysed by demethylmenaquinone methyltransferase / 2-methoxy-6-polyprenyl-1,4-benzoquinol methylase: ubiE (HEP73_00743).
Step 8: 5-Methoxy-2-methyl-3-(all-trans-polyprenyl)benzene-1,4-diol => 3-Demethylubiquinol. 5-Methoxy-2-methyl-3-(all-trans-polyprenyl)benzene-1,4-diol + Reduced acceptor + Oxygen <=> 3-Demethylubiquinol + Acceptor + H2O (R12067, EC 1.14.99.60). Catalysed by 3-demethoxyubiquinol 3-hydroxylase: HEP73_03477; 3-demethoxyubiquinol 3-hydroxylase: HEP73_03964.
Step 9: 3-Demethylubiquinol => Ubiquinol. S-Adenosyl-L-methionine + 3-Demethylubiquinol <=> S-Adenosyl-L-homocysteine + Ubiquinol (R12657, EC 2.1.1.64). Catalysed by 2-polyprenyl-6-hydroxyphenyl methylase / 3-demethylubiquinone-9 3-methyltransferase: HEP73_02700.

Reaction sequence 15 (genes listed for only part of it):
Step 1: L-Tryptophan => L-Formylkynurenine. L-Tryptophan + Oxygen <=> L-Formylkynurenine (R00678, EC 1.13.11.11). Catalysed by tryptophan 2,3-dioxygenase: HEP73_04004.
Step 2: L-Formylkynurenine => L-Kynurenine. Reaction R01959. No gene is listed for this step.
Step 3: L-Kynurenine => 3-Hydroxy-L-kynurenine. L-Kynurenine + Oxygen + NADPH + H+ <=> 3-Hydroxy-L-kynurenine + NADP+ + H2O (R01960, EC 1.14.13.9). Catalysed by kynurenine 3-monooxygenase: HEP73_01947.
Step 4: 3-Hydroxy-L-kynurenine => 3-Hydroxyanthranilate. 3-Hydroxy-L-kynurenine + H2O <=> 3-Hydroxyanthranilate + L-Alanine (R02668, EC 3.7.1.3). Catalysed by kynureninase: HEP73_01948.
Step 5: 3-Hydroxyanthranilate => 2-Amino-3-carboxymuconate semialdehyde. 3-Hydroxyanthranilate + Oxygen <=> 2-Amino-3-carboxymuconate semialdehyde (R02665, EC 1.13.11.6). Catalysed by 3-hydroxyanthranilate 3,4-dioxygenase: HEP73_01950.
Step 6: 2-Amino-3-carboxymuconate semialdehyde => Quinolinate. Quinolinate + H2O <=> 2-Amino-3-carboxymuconate semialdehyde (R04293). Non-enzymatic.
Step 7: Quinolinate => Nicotinate D-ribonucleotide. Nicotinate D-ribonucleotide + Diphosphate + CO2 <=> Quinolinate + 5-Phospho-alpha-D-ribose 1-diphosphate (R03348, EC 2.4.2.19). Catalysed by nicotinate-nucleotide pyrophosphorylase (carboxylating): HEP73_01715.
Step 8: Nicotinate D-ribonucleotide => Deamino-NAD+. ATP + Nicotinate D-ribonucleotide <=> Diphosphate + Deamino-NAD+ (R03005, EC 2.7.7.18). Catalysed by nicotinate-nucleotide adenylyltransferase: HEP73_02874.
Step 9: Deamino-NAD+ => NAD+. ATP + Deamino-NAD+ + L-Glutamine + H2O <=> AMP + Diphosphate + NAD+ + L-Glutamate (R00257, EC 6.3.5.1). Catalysed by NAD+ synthase (glutamine-hydrolysing): HEP73_01098.

Reaction sequence 16:
Step 1: L-Glutamine => Carbamoyl phosphate. 2 ATP + L-Glutamine + HCO3- + H2O <=> 2 ADP + Orthophosphate + L-Glutamate + Carbamoyl phosphate (R00575, EC 6.3.5.5). Catalysed by carbamoyl-phosphate synthase large subunit: carB (HEP73_02401); carbamoyl-phosphate synthase small subunit: HEP73_02403.
Step 2: Carbamoyl phosphate => N-Carbamoyl-L-aspartate. Carbamoyl phosphate + L-Aspartate <=> Orthophosphate + N-Carbamoyl-L-aspartate (R01397, EC 2.1.3.2). Catalysed by aspartate carbamoyltransferase catalytic subunit: pyrB (HEP73_01350).
Step 3: N-Carbamoyl-L-aspartate => (S)-Dihydroorotate. (S)-Dihydroorotate + H2O <=> N-Carbamoyl-L-aspartate (R01993, EC 3.5.2.3). Catalysed by dihydroorotase: HEP73_02689.
Step 4: (S)-Dihydroorotate => Orotate. (S)-Dihydroorotate + Quinone <=> Orotate + Hydroquinone (R01868, EC 1.3.5.2). Catalysed by dihydroorotate dehydrogenase: HEP73_02454.
Step 5: Orotate + 5-Phospho-alpha-D-ribose 1-diphosphate => Orotidine 5'-phosphate. Orotidine 5'-phosphate + Diphosphate <=> Orotate + 5-Phospho-alpha-D-ribose 1-diphosphate (R01870, EC 2.4.2.10). Catalysed by orotate phosphoribosyltransferase: HEP73_00474.
Step 6: Orotidine 5'-phosphate => UMP. Orotidine 5'-phosphate <=> UMP + CO2 (R00965, EC 4.1.1.23). Catalysed by orotidine-5'-phosphate decarboxylase: HEP73_04337.

Reaction sequence 17 (genes listed for only part of it):
Step 1: Sulfur-carrier protein => Adenylyl-[sulfur-carrier protein]. Reaction R07459. No gene is listed for this step.
Step 2: Adenylyl-[sulfur-carrier protein] => Thiocarboxy-[sulfur-carrier protein]. Reaction R07461. No gene is listed for this step.
Step 3: New starting compound: L-Tyrosine => Iminoglycine. Reaction R10246. No gene is listed for this step.
Step 4: 1-Deoxy-D-xylulose 5-phosphate + Iminoglycine + Thiocarboxy-[sulfur-carrier protein] => 2-[(2R,5Z)-2-Carboxy-4-methylthiazol-5(2H)-ylidene]ethyl phosphate. 1-Deoxy-D-xylulose 5-phosphate + Iminoglycine + Thiocarboxy-[sulfur-carrier protein] <=> 2-[(2R,5Z)-2-Carboxy-4-methylthiazol-5(2H)-ylidene]ethyl phosphate + Sulfur-carrier protein + 2 H2O (R10247, EC 2.8.1.10). Catalysed by thiazole synthase: HEP73_01072.
Step 5: 2-[(2R,5Z)-2-Carboxy-4-methylthiazol-5(2H)-ylidene]ethyl phosphate => 2-(2-Carboxy-4-methylthiazol-5-yl)ethyl phosphate. Reaction R09977. No gene is listed for this step.
Step 6: New starting compound: Aminoimidazole ribotide => 4-Amino-2-methyl-5-(phosphooxymethyl)pyrimidine. Aminoimidazole ribotide + S-Adenosyl-L-methionine <=> 4-Amino-2-methyl-5-(phosphooxymethyl)pyrimidine + 5'-Deoxyadenosine + L-Methionine + Formate + CO (R03472, EC 4.1.99.17). Catalysed by phosphomethylpyrimidine synthase: thiC (HEP73_00910).
Step 7: 4-Amino-2-methyl-5-(phosphooxymethyl)pyrimidine => 4-Amino-5-hydroxymethyl-2-methylpyrimidine diphosphate. ATP + 4-Amino-2-methyl-5-(phosphooxymethyl)pyrimidine <=> ADP + 4-Amino-5-hydroxymethyl-2-methylpyrimidine diphosphate (R04509, EC 2.7.4.7). Catalysed by hydroxymethylpyrimidine/phosphomethylpyrimidine kinase: HEP73_02499.
Step 8: 4-Amino-5-hydroxymethyl-2-methylpyrimidine diphosphate + 2-(2-Carboxy-4-methylthiazol-5-yl)ethyl phosphate => Thiamin monophosphate. 4-Amino-5-hydroxymethyl-2-methylpyrimidine diphosphate + 2-(2-Carboxy-4-methylthiazol-5-yl)ethyl phosphate <=> Thiamin monophosphate + Diphosphate + CO2 (R10712, EC 2.5.1.3). Catalysed by thiamine-phosphate pyrophosphorylase: HEP73_00943.
Step 9: Thiamin monophosphate => Thiamin diphosphate. ATP + Thiamin monophosphate <=> ADP + Thiamin diphosphate (R00617, EC 2.7.4.16). Catalysed by thiamine-monophosphate kinase: HEP73_03573.

Reaction sequence 18 (genes listed for only part of it):
Step 1: D-Erythrose 4-phosphate <=> 4-Phospho-D-erythronate. Reaction R01825. No gene is listed for this step.
Step 2: 4-Phospho-D-erythronate <=> 2-Oxo-3-hydroxy-4-phosphobutanoate. Reaction R04210. No gene is listed for this step.
Step 3: 2-Oxo-3-hydroxy-4-phosphobutanoate <=> O-Phospho-4-hydroxy-L-threonine. O-Phospho-4-hydroxy-L-threonine + 2-Oxoglutarate <=> 2-Oxo-3-hydroxy-4-phosphobutanoate + L-Glutamate (R05085, EC 2.6.1.52). Catalysed by phosphoserine aminotransferase: HEP73_02005.
Step 4: O-Phospho-4-hydroxy-L-threonine => 2-Amino-3-oxo-4-phosphonooxybutyrate. O-Phospho-4-hydroxy-L-threonine + NAD+ <=> 2-Amino-3-oxo-4-phosphonooxybutyrate + NADH + H+ (R05681, EC 1.1.1.262). Catalysed by 4-hydroxythreonine-4-phosphate dehydrogenase: HEP73_03484.
Step 5: 2-Amino-3-oxo-4-phosphonooxybutyrate => 3-Amino-2-oxopropyl phosphate. 2-Amino-3-oxo-4-phosphonooxybutyrate <=> 3-Amino-2-oxopropyl phosphate + CO2 (R07406, EC 1.1.1.262). Catalysed by 4-hydroxythreonine-4-phosphate dehydrogenase: HEP73_03484.
Step 6: 3-Amino-2-oxopropyl phosphate => Pyridoxine phosphate. 3-Amino-2-oxopropyl phosphate + 1-Deoxy-D-xylulose 5-phosphate <=> Pyridoxine phosphate + Orthophosphate + 2 H2O (R05838, EC 2.6.99.2). Catalysed by pyridoxine 5-phosphate synthase: HEP73_00015.
Step 7: Pyridoxine phosphate => Pyridoxal phosphate. Pyridoxine phosphate + Oxygen <=> Hydrogen peroxide + Pyridoxal phosphate (R00278, EC 1.4.3.5). Catalysed by pyridoxamine 5'-phosphate oxidase: HEP73_01324.

Reaction sequence 19 (genes listed for only part of it):
Step 1: Tetrahydrofolate => 5,10-Methylenetetrahydrofolate. 5,10-Methylenetetrahydrofolate + Glycine + H2O <=> Tetrahydrofolate + L-Serine (R00945, EC 2.1.2.1). Catalysed by glycine hydroxymethyltransferase: glyA (HEP73_03582).
Step 2: 5,10-Methylenetetrahydrofolate <=> 5,10-Methenyltetrahydrofolate. 5,10-Methylenetetrahydrofolate + NADP+ <=> 5,10-Methenyltetrahydrofolate + NADPH (R01220, EC 1.5.1.5). Catalysed by methylenetetrahydrofolate dehydrogenase (NADP+) / methenyltetrahydrofolate cyclohydrolase: HEP73_02059.
Step 3: 5,10-Methenyltetrahydrofolate <=> 10-Formyltetrahydrofolate. 5,10-Methenyltetrahydrofolate + H2O <=> 10-Formyltetrahydrofolate + H+ (R01655, EC 3.5.4.9). Catalysed by methylenetetrahydrofolate dehydrogenase (NADP+) / methenyltetrahydrofolate cyclohydrolase: HEP73_02059.
Step 4: 10-Formyltetrahydrofolate => Tetrahydrofolate. Reaction R00943. No gene is listed for this step.

Further reactions:
1,4-Dihydroxy-2-naphthoyl-CoA => 1,4-Dihydroxy-2-naphthoate. 1,4-Dihydroxy-2-naphthoyl-CoA + H2O <=> 1,4-Dihydroxy-2-naphthoate + CoA (R07262, EC 3.1.2.28). Catalysed by 1,4-dihydroxy-2-naphthoyl-CoA hydrolase: HEP73_00238.
Demethylmenaquinol => Menaquinol. Demethylmenaquinol + S-Adenosyl-L-methionine <=> Menaquinol + S-Adenosyl-L-homocysteine (R09736, EC 2.1.1.163). Catalysed by demethylmenaquinone methyltransferase / 2-methoxy-6-polyprenyl-1,4-benzoquinol methylase: ubiE.
Cob(II)yrinate a,c diamide => Adenosyl cobyrinate a,c diamide. 2 ATP + 2 Cob(II)yrinate a,c diamide + [Reduced NADPH---hemoprotein reductase] <=> 2 Triphosphate + 2 Adenosyl cobyrinate a,c diamide + [Oxidized NADPH---hemoprotein reductase] (R12184, EC 2.5.1.17). Catalysed by cob(I)alamin adenosyltransferase: HEP73_03480.
Coproporphyrin III => Fe-coproporphyrin III. Fe-coproporphyrin III + 2 H+ <=> Coproporphyrin III + Fe2+ (R11329, EC 4.99.1.9). Catalysed by protoporphyrin/coproporphyrin ferrochelatase: HEP73_04384.
D-Glucose 1-phosphate => UDP-glucose. UTP + D-Glucose 1-phosphate <=> Diphosphate + UDP-glucose (R00289, EC 2.7.7.9). Catalysed by UTP--glucose-1-phosphate uridylyltransferase: HEP73_02042.
UDP-glucose => UDP-glucuronate. UDP-glucose + H2O + 2 NAD+ <=> UDP-glucuronate + 2 NADH + 2 H+ (R00286, EC 1.1.1.22). Catalysed by UDPglucose 6-dehydrogenase: HEP73_01927.
L-Gulonate => L-Gulono-1,4-lactone. L-Gulono-1,4-lactone + H2O <=> L-Gulonate (R02933, EC 3.1.1.17). Catalysed by gluconolactonase: HEP73_04356.
Thiamin monophosphate => Thiamine. Thiamin monophosphate + H2O <=> Thiamine + Orthophosphate (R02135, EC 3.1.3.1). Catalysed by alkaline phosphatase: HEP73_02849.
8-Amino-7-(carboxyamino)nonanoate => Dethiobiotin. 8-Amino-7-(carboxyamino)nonanoate + ATP <=> Dethiobiotin + ADP + Orthophosphate (R12934, EC 6.3.3.3). Catalysed by dethiobiotin synthetase: HEP73_03696.
Phylloquinone => Phylloquinol. Phylloquinone + NADH + H+ <=> Phylloquinol + NAD+ (R03816, EC 1.6.5.2). Catalysed by NAD(P)H dehydrogenase (quinone): kefG (HEP73_03852); NAD(P)H dehydrogenase (quinone): HEP73_03425, HEP73_03793; NAD(P)H dehydrogenase (quinone): HEP73_04420.
Heme => Heme O. Heme + H2O + trans,trans-Farnesyl diphosphate <=> Heme O + Diphosphate (R07411, EC 2.5.1.141). Catalysed by heme o synthase: HEP73_00510.
GTP => 7,8-Dihydroneopterin 3'-triphosphate. GTP + H2O <=> 7,8-Dihydroneopterin 3'-triphosphate + Formate (R00424, EC 3.5.4.16). Catalysed by GTP cyclohydrolase IA: HEP73_00171.
7,8-Dihydroneopterin 3'-triphosphate => 6-Pyruvoyltetrahydropterin. 7,8-Dihydroneopterin 3'-triphosphate <=> 6-Pyruvoyltetrahydropterin + Triphosphate (R04286, EC 4.2.3.12). Catalysed by 6-pyruvoyltetrahydropterin/6-carboxytetrahydropterin synthase: HEP73_03694.
4-Methyl-5-(2-phosphooxyethyl)thiazole + 4-Amino-5-hydroxymethyl-2-methylpyrimidine diphosphate => Thiamin monophosphate. 4-Amino-5-hydroxymethyl-2-methylpyrimidine diphosphate + 4-Methyl-5-(2-phosphooxyethyl)thiazole <=> Diphosphate + Thiamin monophosphate (R03223, EC 2.5.1.3). Catalysed by thiamine-phosphate pyrophosphorylase: HEP73_00943.
Menaquinone => Menaquinol. Menaquinone + H+ + NADH <=> Menaquinol + NAD+ (R02964, EC 1.6.5.2). Catalysed by NAD(P)H dehydrogenase (quinone): kefG; NAD(P)H dehydrogenase (quinone): HEP73_03425, HEP73_03793; NAD(P)H dehydrogenase (quinone): HEP73_04420.
NAD+ => NADP+. ATP + NAD+ <=> ADP + NADP+ (R00104, EC 2.7.1.23). Catalysed by NAD+ kinase: HEP73_01941.
Dihydrofolate <=> Folate. Dihydrofolate + NAD+ <=> Folate + NADH + H+ (R02235, EC 1.5.1.3). Catalysed by dihydrofolate reductase: HEP73_03488.
Folate => Tetrahydrofolate. Tetrahydrofolate + 2 NAD+ <=> Folate + 2 NADH + 2 H+ (R00937, EC 1.5.1.3). Catalysed by dihydrofolate reductase: HEP73_03488.
Tetrahydrofolate <=> THF-L-glutamate. ATP + Tetrahydrofolate + L-Glutamate <=> ADP + Orthophosphate + THF-L-glutamate (R00942, EC 6.3.2.17). Catalysed by dihydrofolate synthase / folylpolyglutamate synthase: HEP73_03317.
Folate => Tetrahydrofolate. Tetrahydrofolate + 2 NADP+ <=> Folate + 2 NADPH + 2 H+ (R00940, EC 1.5.1.3). Catalysed by dihydrofolate reductase: HEP73_03488.
Dihydrofolate <=> Folate. Dihydrofolate + NADP+ <=> Folate + NADPH + H+ (R02236, EC 1.5.1.3). Catalysed by dihydrofolate reductase: HEP73_03488.
UDP-glucuronate <=> UDP-D-galacturonate (R01385, EC 5.1.3.6). Catalysed by UDP-glucuronate 4-epimerase: HEP73_04295.
4-Amino-5-hydroxymethyl-2-methylpyrimidine => 4-Amino-2-methyl-5-(phosphooxymethyl)pyrimidine. ATP + 4-Amino-5-hydroxymethyl-2-methylpyrimidine <=> ADP + 4-Amino-2-methyl-5-(phosphooxymethyl)pyrimidine (R03471, EC 2.7.1.49). Catalysed by hydroxymethylpyrimidine/phosphomethylpyrimidine kinase: HEP73_02499.
Enzyme N6-(dihydrolipoyl)lysine <=> Enzyme N6-(lipoyl)lysine. Enzyme N6-(dihydrolipoyl)lysine + NAD+ <=> Enzyme N6-(lipoyl)lysine + NADH + H+ (R07618, EC 1.8.1.4). Catalysed by dihydrolipoyl dehydrogenase: HEP73_01908, lpdA (HEP73_03750).
Pyridoxal <=> Pyridoxal phosphate. ATP + Pyridoxal <=> ADP + Pyridoxal phosphate (R00174, EC 2.7.1.35). Catalysed by pyridoxine kinase: HEP73_01899.
L-Methionine => S-Adenosyl-L-methionine. Orthophosphate + Diphosphate + S-Adenosyl-L-methionine <=> ATP + L-Methionine + H2O (R00177, EC 2.5.1.6). Catalysed by S-adenosylmethionine synthetase: metK (HEP73_03516).
Nicotinate => Nicotinate D-ribonucleotide. Nicotinate D-ribonucleotide + Diphosphate + ADP + Orthophosphate <=> Nicotinate + 5-Phospho-alpha-D-ribose 1-diphosphate + ATP + H2O + H+ (R01724, EC 6.3.4.21). Catalysed by nicotinate phosphoribosyltransferase: HEP73_03606.
Cob(I)alamin => Cobamide coenzyme. ATP + Cob(I)alamin <=> Triphosphate + Cobamide coenzyme (R01492, EC 2.5.1.17). Catalysed by cob(I)alamin adenosyltransferase: HEP73_03480.
Biopterin => Tetrahydrobiopterin. Tetrahydrobiopterin + 2 NADP+ <=> Biopterin + 2 NADPH + 2 H+ (R01812, EC 1.5.1.33). Catalysed by pteridine reductase: HEP73_00794.
Pyridoxine <=> Pyridoxine phosphate. ATP + Pyridoxine <=> ADP + Pyridoxine phosphate (R01909, EC 2.7.1.35). Catalysed by pyridoxine kinase: HEP73_01899.
3-(4-Hydroxyphenyl)pyruvate => Homogentisate. 3-(4-Hydroxyphenyl)pyruvate + Oxygen <=> Homogentisate + CO2 (R02521, EC 1.13.11.27). Catalysed by 4-hydroxyphenylpyruvate dioxygenase: HEP73_04000.
Biopterin => 7,8-Dihydrobiopterin. 7,8-Dihydrobiopterin + NADP+ <=> Biopterin + NADPH + H+ (R12644, EC 1.5.1.33). Catalysed by pteridine reductase: HEP73_00794.
7,8-Dihydrobiopterin => Tetrahydrobiopterin. Tetrahydrobiopterin + NADP+ <=> 7,8-Dihydrobiopterin + NADPH + H+ (R11765, EC 1.5.1.3, 1.5.1.33). Catalysed by dihydrofolate reductase: HEP73_03488; pteridine reductase: HEP73_00794.
THF-polyglutamate <=> THF-polyglutamate. ATP + THF-polyglutamate(n) + L-Glutamate <=> ADP + Orthophosphate + THF-polyglutamate(n+1) (R04241, EC 6.3.2.17). Catalysed by dihydrofolate synthase / folylpolyglutamate synthase: HEP73_03317.

This pathway is Biosynthesis of cofactors - Xanthomonas sp. GW.
KEGG pathway xag01240

Modules complete in this genome:
Riboflavin biosynthesis, plants and bacteria, GTP => riboflavin/FMN/FAD (M00125)
Tetrahydrofolate biosynthesis, GTP => THF (M00126)
Adenine ribonucleotide biosynthesis, IMP => ADP,ATP (M00049)
Pyrimidine ribonucleotide biosynthesis, UMP => UDP/UTP,CDP/CTP (M00052)
Glutathione biosynthesis, glutamate => glutathione (M00118)
Pantothenate biosynthesis, valine/L-aspartate => pantothenate (M00119)
Coenzyme A biosynthesis, pantothenate => CoA (M00120)
Heme biosynthesis, plants and bacteria, glutamate => heme (M00121)
Biotin biosynthesis, pimeloyl-ACP/CoA => biotin (M00123)
Siroheme biosynthesis, glutamyl-tRNA => siroheme (M00846)
Lipoic acid biosynthesis, plants and bacteria, octanoyl-ACP => dihydrolipoyl-E2/H (M00881)
Molybdenum cofactor biosynthesis, GTP => molybdenum cofactor (M00880)
